Galactose metabolism in Francisella tularensis subsp. holarctica (strain FTNF002-00 / FTA)
Subsystem of Path2Models BMID000000141737, a genome-scale metabolic model of Francisella tularensis subsp. holarctica (strain FTNF002-00 / FTA). It holds 10 reactions and 9 genes.
The model assigns no subsystems; reactions are grouped by the KEGG pathway of their KEGG reaction, so a group may be only a fragment of its pathway. Arrows are two-way because the pipeline did not curate directions.

reaction | equation | compartment | EC | gene rule | PMID
alpha-D-Glucose 1-phosphate 1,6-phosphomutase | alpha-D-glucose 6-phosphate(2-) ⇌ alpha-D-glucose 1-phosphate(2-) | intracellular | 5.4.2.10, 5.4.2.2, 5.4.2.5, 5.4.2.6, 5.4.2.8 | FTA_0510 | -
UTP:alpha-D-glucose-1-phosphate uridylyltransferase | H(+) + diphosphate(3-) + UDP-D-glucose(2-) ⇌ H(+) + UTP (3-) + alpha-D-glucose 1-phosphate(2-) | intracellular | 2.7.7.9 | FTA_1435 | -
UDP-glucose:alpha-D-galactose-1-phosphate uridylyltransferase | alpha-D-galactose 1-phosphate(2-) + UDP-D-glucose(2-) ⇌ alpha-D-glucose 1-phosphate(2-) + UDP-alpha-D-galactose | intracellular | 2.7.7.12 | FTA_1483 | -
UDP-glucose 4-epimerase | UDP-D-glucose(2-) ⇌ UDP-alpha-D-galactose | intracellular | 5.1.3.2 | FTA_0628 or FTA_1518 | -
UTP:alpha-D-galactose-1-phosphate uridylyltransferase | H(+) + diphosphate(3-) + UDP-alpha-D-galactose ⇌ H(+) + UTP (3-) + alpha-D-galactose 1-phosphate(2-) | intracellular | 2.7.7.10 | FTA_1483 | -
ATP:D-galactose 1-phosphotransferase | H(+) + alpha-D-galactose 1-phosphate(2-) + ADP ⇌ ATP + D-galactopyranose | intracellular | 2.7.1.6 | FTA_1485 | -
ATP:alpha-D-glucose 6-phosphotransferase | H(+) + alpha-D-glucose 6-phosphate(2-) + ADP ⇌ ATP + alpha-D-glucose | intracellular | 2.7.1.1, 2.7.1.2 | FTA_0426 or FTA_1350 | -
alpha-D-Glucose 6-phosphate phosphohydrolase | H2O + alpha-D-glucose 6-phosphate(2-) ⇌ phosphate + alpha-D-glucose | intracellular | 3.1.3.9 | FTA_0426 or FTA_1350 | -
Stachyose fructohydrolase | stachyose + H2O ⇌ beta-D-fructofuranose + manninotriose | intracellular | 3.2.1.26 | FTA_0060 | -
Raffinose fructohydrolase | H2O + raffinose ⇌ melibiose + beta-D-fructofuranose | intracellular | 3.2.1.26 | FTA_0060 | -

Genes: FTA_0510, FTA_0426, FTA_1350, FTA_1435, FTA_0060, FTA_0628, FTA_1518, FTA_1483, FTA_1485